EC 1.17.4.2 ribonucleoside-triphosphate reductase (thioredoxin) in an organism or community that the file does not name
Subsystem of purine metabolism (elixir2026-project22/automatic_layout_following_our_rules), a genome-scale metabolic model of an organism or community that the file does not name. It holds 4 reactions.

reaction | equation | compartment | EC | gene rule | PMID
BS287796 | GDP + thioredoxin ⇌ H2O + dGDP + thioredoxin disulfide | default | 1.17.4.1, 1.17.4.2 | - | -
BS287788 | GTP + thioredoxin ⇌ dGTP + H2O + thioredoxin disulfide | default | 1.17.4.2 | - | -
NODE_4549 | dATP + thioredoxin ⇌ ATP + thioredoxin disulfide | default | 1.17.4.2 | - | -
BS287791 | ADP + thioredoxin ⇌ H2O + dADP + thioredoxin disulfide | default | 1.17.4.1, 1.17.4.2 | - | -